One subsystem of modelKMX_hLF (edkerk/pcSecYeastSpecies), a genome-scale metabolic model of an organism or community that the file does not name: 21476 reactions and 269 genes (part 51 of 103).
The model file names no subsystems; reactions are grouped by the subsystem or pathway that their identifiers have in BiGG, VMH, KEGG or MetaCyc, so a group may be only a fragment of its pathway.

reaction | equation | compartment | EC | gene rule | PMID
KLMA_20779_OG_M1_M9_Survaliancecplx formation of misfoled protein_Yos9p_Hrd1p_Hrd3p | 8 Ubiquitin for Transfer [cytoplasm] + KLMA_20779_OG_M1_M9_misf_G5 [endoplasmic reticulum] => 8 Ubiquitin [cytoplasm] + KLMA 20779 OG M1 M9 misf G6 [cytoplasm] | several | - | - | -
KLMA 20779 OG M1 M9 ERAD sec Dsk2p Rad23p Png1p Uba1p complex | KLMA 20779 OG M1 M9 misf G6 [cytoplasm] => 4 N-acetyl-alpha-D-glucosamine 1-phosphate [cytoplasm] + 16 D-mannose [endoplasmic reticulum] + KLMA 20779 misfolding [cytoplasm] | several | - | - | -
KLMA 20779 OG M1 M8 GNG G4 GOG G2 mature transportFromGolgiToOthercompartment | KLMA 20779 OG M1 M8 GNG G4 GOG G2 mature[Golgi] [Golgi] => KLMA 20779 folding [cytoplasm] | several | - | - | -
KLMA_20795 Signal peptidase | H2O [cytoplasm] + KLMA 20795 translocate 3 [cytoplasm] => KLMA_20795 [endoplasmic reticulum] + KLMA_20795_sp [endoplasmic reticulum] | several | - | - | -
KLMA_20795_export sp to cytosol | KLMA_20795_sp [endoplasmic reticulum] => KLMA 20795 sp [cytoplasm] | several | - | - | -
KLMA_20795_Survaliancecplx formation of misfoled protein_Yos9p_Hrd1p_Hrd3p | 8 Ubiquitin for Transfer [cytoplasm] + KLMA_20795_misf_G5 [endoplasmic reticulum] => 8 Ubiquitin [cytoplasm] + KLMA 20795 misf G6 [cytoplasm] | several | - | - | -
KLMA 20795 mature LDSV Arf1p Sec3p Sec5p Sec6p Sec8p Sec10p Sec15p Exo70p Exo84p Sec4p Chc1p Clc1p | H2O [cytoplasm] + GTP [cytoplasm] + KLMA 20795 mature[Golgi] [Golgi] => H+ [cytoplasm] + phosphate [cytoplasm] + GDP [cytoplasm] + KLMA_20795_folding [cell envelope] | several | - | - | -
r_1311_2_fwd_complex_formation | KLMA_20795_folding [cell envelope] => r 1311 2 fwd complex [cytoplasm] | several | - | - | -
r_1311_2_rvs_complex_formation | KLMA_20795_folding [cell envelope] => r 1311 2 rvs complex [cytoplasm] | several | - | - | -
r_1312_2_fwd_complex_formation | KLMA_20795_folding [cell envelope] => r 1312 2 fwd complex [cytoplasm] | several | - | - | -
r_1312_2_rvs_complex_formation | KLMA_20795_folding [cell envelope] => r 1312 2 rvs complex [cytoplasm] | several | - | - | -
r_1313_2_fwd_complex_formation | KLMA_20795_folding [cell envelope] => r 1313 2 fwd complex [cytoplasm] | several | - | - | -
r_1313_2_rvs_complex_formation | KLMA_20795_folding [cell envelope] => r 1313 2 rvs complex [cytoplasm] | several | - | - | -
r_1315_2_fwd_complex_formation | KLMA_20795_folding [cell envelope] => r 1315 2 fwd complex [cytoplasm] | several | - | - | -
r_1315_2_rvs_complex_formation | KLMA_20795_folding [cell envelope] => r 1315 2 rvs complex [cytoplasm] | several | - | - | -
r_1316_2_fwd_complex_formation | KLMA_20795_folding [cell envelope] => r 1316 2 fwd complex [cytoplasm] | several | - | - | -
r_1316_2_rvs_complex_formation | KLMA_20795_folding [cell envelope] => r 1316 2 rvs complex [cytoplasm] | several | - | - | -
r_1317_2_fwd_complex_formation | KLMA_20795_folding [cell envelope] => r 1317 2 fwd complex [cytoplasm] | several | - | - | -
r_1317_2_rvs_complex_formation | KLMA_20795_folding [cell envelope] => r 1317 2 rvs complex [cytoplasm] | several | - | - | -
r_1347_2_fwd_complex_formation | KLMA_20795_folding [cell envelope] => r 1347 2 fwd complex [cytoplasm] | several | - | - | -
r_1347_2_rvs_complex_formation | KLMA_20795_folding [cell envelope] => r 1347 2 rvs complex [cytoplasm] | several | - | - | -
r_1400_2_fwd_complex_formation | KLMA_20795_folding [cell envelope] => r 1400 2 fwd complex [cytoplasm] | several | - | - | -
r_1400_2_rvs_complex_formation | KLMA_20795_folding [cell envelope] => r 1400 2 rvs complex [cytoplasm] | several | - | - | -
r_1405_6_fwd_complex_formation | KLMA_20795_folding [cell envelope] => r 1405 6 fwd complex [cytoplasm] | several | - | - | -
r_1405_6_rvs_complex_formation | KLMA_20795_folding [cell envelope] => r 1405 6 rvs complex [cytoplasm] | several | - | - | -
r_1406_4_fwd_complex_formation | KLMA_20795_folding [cell envelope] => r 1406 4 fwd complex [cytoplasm] | several | - | - | -
r_1406_4_rvs_complex_formation | KLMA_20795_folding [cell envelope] => r 1406 4 rvs complex [cytoplasm] | several | - | - | -
r_1407_6_fwd_complex_formation | KLMA_20795_folding [cell envelope] => r 1407 6 fwd complex [cytoplasm] | several | - | - | -
r_1407_6_rvs_complex_formation | KLMA_20795_folding [cell envelope] => r 1407 6 rvs complex [cytoplasm] | several | - | - | -
r_1408_5_fwd_complex_formation | KLMA_20795_folding [cell envelope] => r 1408 5 fwd complex [cytoplasm] | several | - | - | -
r_1408_5_rvs_complex_formation | KLMA_20795_folding [cell envelope] => r 1408 5 rvs complex [cytoplasm] | several | - | - | -
r_1409_6_fwd_complex_formation | KLMA_20795_folding [cell envelope] => r 1409 6 fwd complex [cytoplasm] | several | - | - | -
r_1409_6_rvs_complex_formation | KLMA_20795_folding [cell envelope] => r 1409 6 rvs complex [cytoplasm] | several | - | - | -
r_1410_3_fwd_complex_formation | KLMA_20795_folding [cell envelope] => r 1410 3 fwd complex [cytoplasm] | several | - | - | -
r_1410_3_rvs_complex_formation | KLMA_20795_folding [cell envelope] => r 1410 3 rvs complex [cytoplasm] | several | - | - | -
r_1411_3_fwd_complex_formation | KLMA_20795_folding [cell envelope] => r 1411 3 fwd complex [cytoplasm] | several | - | - | -
r_1411_3_rvs_complex_formation | KLMA_20795_folding [cell envelope] => r 1411 3 rvs complex [cytoplasm] | several | - | - | -
r_1412_5_fwd_complex_formation | KLMA_20795_folding [cell envelope] => r 1412 5 fwd complex [cytoplasm] | several | - | - | -
r_1412_5_rvs_complex_formation | KLMA_20795_folding [cell envelope] => r 1412 5 rvs complex [cytoplasm] | several | - | - | -
r_1413_5_fwd_complex_formation | KLMA_20795_folding [cell envelope] => r 1413 5 fwd complex [cytoplasm] | several | - | - | -
r_1413_5_rvs_complex_formation | KLMA_20795_folding [cell envelope] => r 1413 5 rvs complex [cytoplasm] | several | - | - | -
r_1416_5_fwd_complex_formation | KLMA_20795_folding [cell envelope] => r 1416 5 fwd complex [cytoplasm] | several | - | - | -
r_1416_5_rvs_complex_formation | KLMA_20795_folding [cell envelope] => r 1416 5 rvs complex [cytoplasm] | several | - | - | -
r_1417_3_fwd_complex_formation | KLMA_20795_folding [cell envelope] => r 1417 3 fwd complex [cytoplasm] | several | - | - | -
r_1417_3_rvs_complex_formation | KLMA_20795_folding [cell envelope] => r 1417 3 rvs complex [cytoplasm] | several | - | - | -
r_1418_8_fwd_complex_formation | KLMA_20795_folding [cell envelope] => r 1418 8 fwd complex [cytoplasm] | several | - | - | -
r_1418_8_rvs_complex_formation | KLMA_20795_folding [cell envelope] => r 1418 8 rvs complex [cytoplasm] | several | - | - | -
r_1419_6_fwd_complex_formation | KLMA_20795_folding [cell envelope] => r 1419 6 fwd complex [cytoplasm] | several | - | - | -
r_1419_6_rvs_complex_formation | KLMA_20795_folding [cell envelope] => r 1419 6 rvs complex [cytoplasm] | several | - | - | -
r_1423_7_fwd_complex_formation | KLMA_20795_folding [cell envelope] => r 1423 7 fwd complex [cytoplasm] | several | - | - | -
r_1423_7_rvs_complex_formation | KLMA_20795_folding [cell envelope] => r 1423 7 rvs complex [cytoplasm] | several | - | - | -
r_1424_8_fwd_complex_formation | KLMA_20795_folding [cell envelope] => r 1424 8 fwd complex [cytoplasm] | several | - | - | -
r_1424_8_rvs_complex_formation | KLMA_20795_folding [cell envelope] => r 1424 8 rvs complex [cytoplasm] | several | - | - | -
r_1425_14_fwd_complex_formation | KLMA_20795_folding [cell envelope] => r 1425 14 fwd complex [cytoplasm] | several | - | - | -
r_1425_14_rvs_complex_formation | KLMA_20795_folding [cell envelope] => r 1425 14 rvs complex [cytoplasm] | several | - | - | -
r_1429_5_fwd_complex_formation | KLMA_20795_folding [cell envelope] => r 1429 5 fwd complex [cytoplasm] | several | - | - | -
r_1429_5_rvs_complex_formation | KLMA_20795_folding [cell envelope] => r 1429 5 rvs complex [cytoplasm] | several | - | - | -
KLMA_20798 Signal peptidase | H2O [cytoplasm] + KLMA 20798 translocate 3 [cytoplasm] => KLMA_20798 [endoplasmic reticulum] + KLMA_20798_sp [endoplasmic reticulum] | several | - | - | -
KLMA_20798_ERNG_NG_OSTC_complex ER N-glycosylation | Glucose(3)Mannose(9)GlucoseNAc(2)-PP-dolichol [endoplasmic reticulum] + KLMA_20798 [endoplasmic reticulum] => dolichyl phosphate[endoplasmic reticulum] + KLMA_20798_G3M9 [endoplasmic reticulum] | several | - | - | -
KLMA_20798_export sp to cytosol | KLMA_20798_sp [endoplasmic reticulum] => KLMA 20798 sp [cytoplasm] | several | - | - | -
KLMA_20798_M9_Survaliancecplx formation of misfoled protein_Yos9p_Hrd1p_Hrd3p | 8 Ubiquitin for Transfer [cytoplasm] + KLMA_20798_M9_misf_G5 [endoplasmic reticulum] => 8 Ubiquitin [cytoplasm] + KLMA 20798 M9 misf G6 [cytoplasm] | several | - | - | -
KLMA 20798 M9 ERAD sec Dsk2p Rad23p Png1p Uba1p complex | KLMA 20798 M9 misf G6 [cytoplasm] => 2 N-acetyl-alpha-D-glucosamine 1-phosphate [cytoplasm] + 7 D-mannose [endoplasmic reticulum] + KLMA 20798 misfolding [cytoplasm] | several | - | - | -
KLMA 20798 M8 GNG G4 mature transportFromGolgiToOthercompartment | KLMA 20798 M8 GNG G4 mature[Golgi] [Golgi] => KLMA_20798_folding [mitochondrial membrane] | several | - | - | -
r_0175_1_complex_formation | KLMA_20798_folding [mitochondrial membrane] => r 0175 1 complex [cytoplasm] | several | - | - | -
Importing KLMA_20808 into m | KLMA 20808 peptide [cytoplasm] => KLMA 20808 peptide [mitochondrion] | several | - | - | -
export KLMA_20808 subunit from m | KLMA 20808 subunit [mitochondrion] => KLMA 20808 subunit [cytoplasm] | several | - | - | -
KLMA_20811_Post_translation_PSTA_sec_BIP_NEFS_complex | 11 ATP [cytoplasm] + 11 H2O [cytoplasm] + KLMA 20811 translocate 3 [cytoplasm] => 11 H+ [cytoplasm] + 11 ADP [cytoplasm] + 11 phosphate [cytoplasm] + KLMA_20811 [endoplasmic reticulum] | several | - | - | -
KLMA_20811_ERNG_NG_OSTC_complex ER N-glycosylation | Glucose(3)Mannose(9)GlucoseNAc(2)-PP-dolichol [endoplasmic reticulum] + KLMA_20811 [endoplasmic reticulum] => dolichyl phosphate[endoplasmic reticulum] + KLMA_20811_G3M9 [endoplasmic reticulum] | several | - | - | -
KLMA_20811_M9_Survaliancecplx formation of misfoled protein_Yos9p_Hrd1p_Hrd3p | 8 Ubiquitin for Transfer [cytoplasm] + KLMA_20811_M9_misf_G5 [endoplasmic reticulum] => 8 Ubiquitin [cytoplasm] + KLMA 20811 M9 misf G6 [cytoplasm] | several | - | - | -
KLMA 20811 M9 ERAD sec Dsk2p Rad23p Png1p Uba1p complex | KLMA 20811 M9 misf G6 [cytoplasm] => 2 N-acetyl-alpha-D-glucosamine 1-phosphate [cytoplasm] + 7 D-mannose [endoplasmic reticulum] + KLMA 20811 misfolding [cytoplasm] | several | - | - | -
KLMA 20811 M8 GNG G4 mature transportFromGolgiToOthercompartment | KLMA 20811 M8 GNG G4 mature[Golgi] [Golgi] => KLMA 20811 folding [cytoplasm] | several | - | - | -
Importing KLMA_20817 into m | KLMA 20817 peptide [cytoplasm] => KLMA 20817 peptide [mitochondrion] | several | - | - | -
export KLMA_20817 subunit from m | KLMA 20817 subunit [mitochondrion] => KLMA 20817 subunit [cytoplasm] | several | - | - | -
KLMA_20826 Signal peptidase | H2O [cytoplasm] + KLMA 20826 translocate 3 [cytoplasm] => KLMA_20826 [endoplasmic reticulum] + KLMA_20826_sp [endoplasmic reticulum] | several | - | - | -
KLMA_20826_OG_EROG_Pmt2p_Pmt5p_Pmt1p_Pmt6p_Pmt4p_Pmt3p_complex ER O-glycosylation | dolichyl D-mannosyl phosphate [endoplasmic reticulum] + KLMA_20826 [endoplasmic reticulum] => dolichyl phosphate[endoplasmic reticulum] + KLMA_20826_OG_M1 [endoplasmic reticulum] | several | - | - | -
KLMA_20826_OG_M1_ERNG_NG_OSTC_complex ER N-glycosylation | 4 Glucose(3)Mannose(9)GlucoseNAc(2)-PP-dolichol [endoplasmic reticulum] + KLMA_20826_OG_M1 [endoplasmic reticulum] => 4 dolichyl phosphate[endoplasmic reticulum] + KLMA_20826_OG_M1_G3M9 [endoplasmic reticulum] | several | - | - | -
KLMA_20826_export sp to cytosol | KLMA_20826_sp [endoplasmic reticulum] => KLMA 20826 sp [cytoplasm] | several | - | - | -
KLMA_20826_OG_M1_M9_Survaliancecplx formation of misfoled protein_Yos9p_Hrd1p_Hrd3p | 8 Ubiquitin for Transfer [cytoplasm] + KLMA_20826_OG_M1_M9_misf_G5 [endoplasmic reticulum] => 8 Ubiquitin [cytoplasm] + KLMA 20826 OG M1 M9 misf G6 [cytoplasm] | several | - | - | -
KLMA 20826 OG M1 M9 ERAD sec Dsk2p Rad23p Png1p Uba1p complex | KLMA 20826 OG M1 M9 misf G6 [cytoplasm] => 8 N-acetyl-alpha-D-glucosamine 1-phosphate [cytoplasm] + 29 D-mannose [endoplasmic reticulum] + KLMA 20826 misfolding [cytoplasm] | several | - | - | -
KLMA 20826 OG M1 M8 GNG G4 GOG G2 mature LDSV Arf1p Sec3p Sec5p Sec6p Sec8p Sec10p Sec15p Exo70p Exo84p Sec4p Chc1p Clc1p | H2O [cytoplasm] + GTP [cytoplasm] + KLMA 20826 OG M1 M8 GNG G4 GOG G2 mature[Golgi] [Golgi] => H+ [cytoplasm] + phosphate [cytoplasm] + GDP [cytoplasm] + KLMA_20826_folding [cell envelope] | several | - | - | -
r_1310_4_fwd_complex_formation | KLMA_20826_folding [cell envelope] => r 1310 4 fwd complex [cytoplasm] | several | - | - | -
r_1310_4_rvs_complex_formation | KLMA_20826_folding [cell envelope] => r 1310 4 rvs complex [cytoplasm] | several | - | - | -
r_1360_4_fwd_complex_formation | KLMA_20826_folding [cell envelope] => r 1360 4 fwd complex [cytoplasm] | several | - | - | -
r_1360_4_rvs_complex_formation | KLMA_20826_folding [cell envelope] => r 1360 4 rvs complex [cytoplasm] | several | - | - | -
r_1478_6_fwd_complex_formation | KLMA_20826_folding [cell envelope] => r 1478 6 fwd complex [cytoplasm] | several | - | - | -
r_1478_6_rvs_complex_formation | KLMA_20826_folding [cell envelope] => r 1478 6 rvs complex [cytoplasm] | several | - | - | -
KLMA_20829 Signal peptidase | H2O [cytoplasm] + KLMA 20829 translocate 3 [cytoplasm] => KLMA_20829 [endoplasmic reticulum] + KLMA_20829_sp [endoplasmic reticulum] | several | - | - | -
KLMA_20829_export sp to cytosol | KLMA_20829_sp [endoplasmic reticulum] => KLMA 20829 sp [cytoplasm] | several | - | - | -
KLMA_20829_DSB_M9_Survaliancecplx formation of misfoled protein_Yos9p_Hrd1p_Hrd3p | 8 Ubiquitin for Transfer [cytoplasm] + KLMA_20829_DSB_M9_misf_G5 [endoplasmic reticulum] => 8 Ubiquitin [cytoplasm] + KLMA 20829 DSB M9 misf G6 [cytoplasm] | several | - | - | -
KLMA 20829 DSB M9 ERAD sec Dsk2p Rad23p Png1p Uba1p complex | KLMA 20829 DSB M9 misf G6 [cytoplasm] => 18 N-acetyl-alpha-D-glucosamine 1-phosphate [cytoplasm] + 63 D-mannose [endoplasmic reticulum] + KLMA 20829 misfolding [cytoplasm] | several | - | - | -
KLMA 20829 DSB M8 GNG G4 mature HDSVI Arf1p Pep12p Swa2p Chc1p Clc1p Apl4p Apl2p Apm1p Aps1p | H2O [cytoplasm] + GTP [cytoplasm] + KLMA 20829 DSB M8 GNG G4 mature[Golgi] [Golgi] => H+ [cytoplasm] + phosphate [cytoplasm] + GDP [cytoplasm] + KLMA_20829_DSB_M8_GNG_G4_mature [cell envelope] | several | - | - | -
KLMA 20829 DSB M8 GNG G4 mature HDSVII Vps1p Chc1p Clc1p | H2O [cytoplasm] + GTP [cytoplasm] + KLMA_20829_DSB_M8_GNG_G4_mature [cell envelope] => H+ [cytoplasm] + phosphate [cytoplasm] + GDP [cytoplasm] + KLMA 20829 folding [extracellular] | several | - | - | -
r_1140_2_complex_formation | KLMA 20829 folding [extracellular] => r 1140 2 complex [cytoplasm] | several | - | - | -
r_1215_complex_formation | KLMA 20829 folding [extracellular] => r 1215 complex [cytoplasm] | several | - | - | -
r_1216_complex_formation | KLMA 20829 folding [extracellular] => r 1216 complex [cytoplasm] | several | - | - | -
KLMA_20830_Post_translation_PSTA_sec_BIP_NEFS_complex | 15 ATP [cytoplasm] + 15 H2O [cytoplasm] + KLMA 20830 translocate 3 [cytoplasm] => 15 H+ [cytoplasm] + 15 ADP [cytoplasm] + 15 phosphate [cytoplasm] + KLMA_20830 [endoplasmic reticulum] | several | - | - | -
KLMA_20830_Survaliancecplx formation of misfoled protein_Yos9p_Hrd1p_Hrd3p | 8 Ubiquitin for Transfer [cytoplasm] + KLMA_20830_misf_G5 [endoplasmic reticulum] => 8 Ubiquitin [cytoplasm] + KLMA 20830 misf G6 [cytoplasm] | several | - | - | -
KLMA 20830 mature LDSV Arf1p Sec3p Sec5p Sec6p Sec8p Sec10p Sec15p Exo70p Exo84p Sec4p Chc1p Clc1p | H2O [cytoplasm] + GTP [cytoplasm] + KLMA 20830 mature[Golgi] [Golgi] => H+ [cytoplasm] + phosphate [cytoplasm] + GDP [cytoplasm] + KLMA_20830_folding [cell envelope] | several | - | - | -
r_1321_14_fwd_complex_formation | KLMA_20830_folding [cell envelope] => r 1321 14 fwd complex [cytoplasm] | several | - | - | -
r_1321_14_rvs_complex_formation | KLMA_20830_folding [cell envelope] => r 1321 14 rvs complex [cytoplasm] | several | - | - | -
r_1323_14_fwd_complex_formation | KLMA_20830_folding [cell envelope] => r 1323 14 fwd complex [cytoplasm] | several | - | - | -
r_1323_14_rvs_complex_formation | KLMA_20830_folding [cell envelope] => r 1323 14 rvs complex [cytoplasm] | several | - | - | -
r_1324_14_fwd_complex_formation | KLMA_20830_folding [cell envelope] => r 1324 14 fwd complex [cytoplasm] | several | - | - | -
r_1324_14_rvs_complex_formation | KLMA_20830_folding [cell envelope] => r 1324 14 rvs complex [cytoplasm] | several | - | - | -
r_1331_14_fwd_complex_formation | KLMA_20830_folding [cell envelope] => r 1331 14 fwd complex [cytoplasm] | several | - | - | -
r_1331_14_rvs_complex_formation | KLMA_20830_folding [cell envelope] => r 1331 14 rvs complex [cytoplasm] | several | - | - | -
r_1334_14_fwd_complex_formation | KLMA_20830_folding [cell envelope] => r 1334 14 fwd complex [cytoplasm] | several | - | - | -
r_1334_14_rvs_complex_formation | KLMA_20830_folding [cell envelope] => r 1334 14 rvs complex [cytoplasm] | several | - | - | -
r_1335_14_fwd_complex_formation | KLMA_20830_folding [cell envelope] => r 1335 14 fwd complex [cytoplasm] | several | - | - | -
r_1335_14_rvs_complex_formation | KLMA_20830_folding [cell envelope] => r 1335 14 rvs complex [cytoplasm] | several | - | - | -
r_1336_14_fwd_complex_formation | KLMA_20830_folding [cell envelope] => r 1336 14 fwd complex [cytoplasm] | several | - | - | -
r_1336_14_rvs_complex_formation | KLMA_20830_folding [cell envelope] => r 1336 14 rvs complex [cytoplasm] | several | - | - | -
r_1337_14_fwd_complex_formation | KLMA_20830_folding [cell envelope] => r 1337 14 fwd complex [cytoplasm] | several | - | - | -
r_1337_14_rvs_complex_formation | KLMA_20830_folding [cell envelope] => r 1337 14 rvs complex [cytoplasm] | several | - | - | -
r_1338_14_fwd_complex_formation | KLMA_20830_folding [cell envelope] => r 1338 14 fwd complex [cytoplasm] | several | - | - | -
r_1338_14_rvs_complex_formation | KLMA_20830_folding [cell envelope] => r 1338 14 rvs complex [cytoplasm] | several | - | - | -
r_1339_14_fwd_complex_formation | KLMA_20830_folding [cell envelope] => r 1339 14 fwd complex [cytoplasm] | several | - | - | -
r_1339_14_rvs_complex_formation | KLMA_20830_folding [cell envelope] => r 1339 14 rvs complex [cytoplasm] | several | - | - | -
r_1343_14_fwd_complex_formation | KLMA_20830_folding [cell envelope] => r 1343 14 fwd complex [cytoplasm] | several | - | - | -
r_1343_14_rvs_complex_formation | KLMA_20830_folding [cell envelope] => r 1343 14 rvs complex [cytoplasm] | several | - | - | -
r_1344_14_fwd_complex_formation | KLMA_20830_folding [cell envelope] => r 1344 14 fwd complex [cytoplasm] | several | - | - | -
r_1344_14_rvs_complex_formation | KLMA_20830_folding [cell envelope] => r 1344 14 rvs complex [cytoplasm] | several | - | - | -
r_1350_14_fwd_complex_formation | KLMA_20830_folding [cell envelope] => r 1350 14 fwd complex [cytoplasm] | several | - | - | -
r_1350_14_rvs_complex_formation | KLMA_20830_folding [cell envelope] => r 1350 14 rvs complex [cytoplasm] | several | - | - | -
r_1355_14_fwd_complex_formation | KLMA_20830_folding [cell envelope] => r 1355 14 fwd complex [cytoplasm] | several | - | - | -
r_1355_14_rvs_complex_formation | KLMA_20830_folding [cell envelope] => r 1355 14 rvs complex [cytoplasm] | several | - | - | -
r_1380_12_fwd_complex_formation | KLMA_20830_folding [cell envelope] => r 1380 12 fwd complex [cytoplasm] | several | - | - | -
r_1380_12_rvs_complex_formation | KLMA_20830_folding [cell envelope] => r 1380 12 rvs complex [cytoplasm] | several | - | - | -
r_1381_12_fwd_complex_formation | KLMA_20830_folding [cell envelope] => r 1381 12 fwd complex [cytoplasm] | several | - | - | -
r_1381_12_rvs_complex_formation | KLMA_20830_folding [cell envelope] => r 1381 12 rvs complex [cytoplasm] | several | - | - | -
r_1382_15_fwd_complex_formation | KLMA_20830_folding [cell envelope] => r 1382 15 fwd complex [cytoplasm] | several | - | - | -
r_1382_15_rvs_complex_formation | KLMA_20830_folding [cell envelope] => r 1382 15 rvs complex [cytoplasm] | several | - | - | -
r_1390_14_fwd_complex_formation | KLMA_20830_folding [cell envelope] => r 1390 14 fwd complex [cytoplasm] | several | - | - | -
r_1390_14_rvs_complex_formation | KLMA_20830_folding [cell envelope] => r 1390 14 rvs complex [cytoplasm] | several | - | - | -
r_1398_14_fwd_complex_formation | KLMA_20830_folding [cell envelope] => r 1398 14 fwd complex [cytoplasm] | several | - | - | -
r_1398_14_rvs_complex_formation | KLMA_20830_folding [cell envelope] => r 1398 14 rvs complex [cytoplasm] | several | - | - | -
r_1562_14_fwd_complex_formation | KLMA_20830_folding [cell envelope] => r 1562 14 fwd complex [cytoplasm] | several | - | - | -
r_1562_14_rvs_complex_formation | KLMA_20830_folding [cell envelope] => r 1562 14 rvs complex [cytoplasm] | several | - | - | -
r_1568_14_fwd_complex_formation | KLMA_20830_folding [cell envelope] => r 1568 14 fwd complex [cytoplasm] | several | - | - | -
r_1568_14_rvs_complex_formation | KLMA_20830_folding [cell envelope] => r 1568 14 rvs complex [cytoplasm] | several | - | - | -
r_1569_14_fwd_complex_formation | KLMA_20830_folding [cell envelope] => r 1569 14 fwd complex [cytoplasm] | several | - | - | -
r_1569_14_rvs_complex_formation | KLMA_20830_folding [cell envelope] => r 1569 14 rvs complex [cytoplasm] | several | - | - | -
r_1585_14_fwd_complex_formation | KLMA_20830_folding [cell envelope] => r 1585 14 fwd complex [cytoplasm] | several | - | - | -
r_1585_14_rvs_complex_formation | KLMA_20830_folding [cell envelope] => r 1585 14 rvs complex [cytoplasm] | several | - | - | -
r_1586_14_fwd_complex_formation | KLMA_20830_folding [cell envelope] => r 1586 14 fwd complex [cytoplasm] | several | - | - | -
r_1586_14_rvs_complex_formation | KLMA_20830_folding [cell envelope] => r 1586 14 rvs complex [cytoplasm] | several | - | - | -
r_1588_14_fwd_complex_formation | KLMA_20830_folding [cell envelope] => r 1588 14 fwd complex [cytoplasm] | several | - | - | -
r_1588_14_rvs_complex_formation | KLMA_20830_folding [cell envelope] => r 1588 14 rvs complex [cytoplasm] | several | - | - | -
KLMA_20833 Signal peptidase | H2O [cytoplasm] + KLMA 20833 translocate 3 [cytoplasm] => KLMA_20833 [endoplasmic reticulum] + KLMA_20833_sp [endoplasmic reticulum] | several | - | - | -
KLMA_20833_ERNG_NG_OSTC_complex ER N-glycosylation | 2 Glucose(3)Mannose(9)GlucoseNAc(2)-PP-dolichol [endoplasmic reticulum] + KLMA_20833 [endoplasmic reticulum] => 2 dolichyl phosphate[endoplasmic reticulum] + KLMA_20833_G3M9 [endoplasmic reticulum] | several | - | - | -
KLMA_20833_export sp to cytosol | KLMA_20833_sp [endoplasmic reticulum] => KLMA 20833 sp [cytoplasm] | several | - | - | -
KLMA_20833_M9_Survaliancecplx formation of misfoled protein_Yos9p_Hrd1p_Hrd3p | 8 Ubiquitin for Transfer [cytoplasm] + KLMA_20833_M9_misf_G5 [endoplasmic reticulum] => 8 Ubiquitin [cytoplasm] + KLMA 20833 M9 misf G6 [cytoplasm] | several | - | - | -
KLMA 20833 M9 ERAD sec Dsk2p Rad23p Png1p Uba1p complex | KLMA 20833 M9 misf G6 [cytoplasm] => 4 N-acetyl-alpha-D-glucosamine 1-phosphate [cytoplasm] + 14 D-mannose [endoplasmic reticulum] + KLMA 20833 misfolding [cytoplasm] | several | - | - | -
KLMA 20833 M8 GNG G4 mature LDSV Arf1p Sec3p Sec5p Sec6p Sec8p Sec10p Sec15p Exo70p Exo84p Sec4p Chc1p Clc1p | H2O [cytoplasm] + GTP [cytoplasm] + KLMA 20833 M8 GNG G4 mature[Golgi] [Golgi] => H+ [cytoplasm] + phosphate [cytoplasm] + GDP [cytoplasm] + KLMA_20833_folding [cell envelope] | several | - | - | -
r_1318_10_complex_formation | KLMA_20833_folding [cell envelope] => r 1318 10 complex [cytoplasm] | several | - | - | -
r_1319_10_fwd_complex_formation | KLMA_20833_folding [cell envelope] => r 1319 10 fwd complex [cytoplasm] | several | - | - | -
r_1319_10_rvs_complex_formation | KLMA_20833_folding [cell envelope] => r 1319 10 rvs complex [cytoplasm] | several | - | - | -
r_1327_10_complex_formation | KLMA_20833_folding [cell envelope] => r 1327 10 complex [cytoplasm] | several | - | - | -
r_1330_10_complex_formation | KLMA_20833_folding [cell envelope] => r 1330 10 complex [cytoplasm] | several | - | - | -
r_1332_5_complex_formation | KLMA_20833_folding [cell envelope] => r 1332 5 complex [cytoplasm] | several | - | - | -
r_1342_10_complex_formation | KLMA_20833_folding [cell envelope] => r 1342 10 complex [cytoplasm] | several | - | - | -
r_1345_5_complex_formation | KLMA_20833_folding [cell envelope] => r 1345 5 complex [cytoplasm] | several | - | - | -
r_1354_10_complex_formation | KLMA_20833_folding [cell envelope] => r 1354 10 complex [cytoplasm] | several | - | - | -
r_1356_8_complex_formation | KLMA_20833_folding [cell envelope] => r 1356 8 complex [cytoplasm] | several | - | - | -
r_1357_11_complex_formation | KLMA_20833_folding [cell envelope] => r 1357 11 complex [cytoplasm] | several | - | - | -
r_1361_10_complex_formation | KLMA_20833_folding [cell envelope] => r 1361 10 complex [cytoplasm] | several | - | - | -
r_1363_11_complex_formation | KLMA_20833_folding [cell envelope] => r 1363 11 complex [cytoplasm] | several | - | - | -
r_1364_10_complex_formation | KLMA_20833_folding [cell envelope] => r 1364 10 complex [cytoplasm] | several | - | - | -
r_1365_10_complex_formation | KLMA_20833_folding [cell envelope] => r 1365 10 complex [cytoplasm] | several | - | - | -
r_1367_11_complex_formation | KLMA_20833_folding [cell envelope] => r 1367 11 complex [cytoplasm] | several | - | - | -
r_1368_8_complex_formation | KLMA_20833_folding [cell envelope] => r 1368 8 complex [cytoplasm] | several | - | - | -
r_1369_10_complex_formation | KLMA_20833_folding [cell envelope] => r 1369 10 complex [cytoplasm] | several | - | - | -
r_1371_10_complex_formation | KLMA_20833_folding [cell envelope] => r 1371 10 complex [cytoplasm] | several | - | - | -
r_1373_10_complex_formation | KLMA_20833_folding [cell envelope] => r 1373 10 complex [cytoplasm] | several | - | - | -
r_1374_10_complex_formation | KLMA_20833_folding [cell envelope] => r 1374 10 complex [cytoplasm] | several | - | - | -
r_1375_10_complex_formation | KLMA_20833_folding [cell envelope] => r 1375 10 complex [cytoplasm] | several | - | - | -
r_1376_10_complex_formation | KLMA_20833_folding [cell envelope] => r 1376 10 complex [cytoplasm] | several | - | - | -
r_1377_11_complex_formation | KLMA_20833_folding [cell envelope] => r 1377 11 complex [cytoplasm] | several | - | - | -
r_1378_11_complex_formation | KLMA_20833_folding [cell envelope] => r 1378 11 complex [cytoplasm] | several | - | - | -
r_1379_10_complex_formation | KLMA_20833_folding [cell envelope] => r 1379 10 complex [cytoplasm] | several | - | - | -
r_1394_2_fwd_complex_formation | KLMA_20833_folding [cell envelope] => r 1394 2 fwd complex [cytoplasm] | several | - | - | -
r_1394_2_rvs_complex_formation | KLMA_20833_folding [cell envelope] => r 1394 2 rvs complex [cytoplasm] | several | - | - | -
r_1401_10_complex_formation | KLMA_20833_folding [cell envelope] => r 1401 10 complex [cytoplasm] | several | - | - | -
r_1402_10_complex_formation | KLMA_20833_folding [cell envelope] => r 1402 10 complex [cytoplasm] | several | - | - | -
r_1403_10_complex_formation | KLMA_20833_folding [cell envelope] => r 1403 10 complex [cytoplasm] | several | - | - | -
r_1559_10_complex_formation | KLMA_20833_folding [cell envelope] => r 1559 10 complex [cytoplasm] | several | - | - | -
r_1560_10_complex_formation | KLMA_20833_folding [cell envelope] => r 1560 10 complex [cytoplasm] | several | - | - | -
KLMA_30001 Signal peptidase | H2O [cytoplasm] + KLMA 30001 translocate 3 [cytoplasm] => KLMA_30001 [endoplasmic reticulum] + KLMA_30001_sp [endoplasmic reticulum] | several | - | - | -
KLMA_30001_ERNG_NG_OSTC_complex ER N-glycosylation | 3 Glucose(3)Mannose(9)GlucoseNAc(2)-PP-dolichol [endoplasmic reticulum] + KLMA_30001 [endoplasmic reticulum] => 3 dolichyl phosphate[endoplasmic reticulum] + KLMA_30001_G3M9 [endoplasmic reticulum] | several | - | - | -
KLMA_30001_export sp to cytosol | KLMA_30001_sp [endoplasmic reticulum] => KLMA 30001 sp [cytoplasm] | several | - | - | -
KLMA_30001_M9_Survaliancecplx formation of misfoled protein_Yos9p_Hrd1p_Hrd3p | 8 Ubiquitin for Transfer [cytoplasm] + KLMA_30001_M9_misf_G5 [endoplasmic reticulum] => 8 Ubiquitin [cytoplasm] + KLMA 30001 M9 misf G6 [cytoplasm] | several | - | - | -
KLMA 30001 M9 ERAD sec Dsk2p Rad23p Png1p Uba1p complex | KLMA 30001 M9 misf G6 [cytoplasm] => 6 N-acetyl-alpha-D-glucosamine 1-phosphate [cytoplasm] + 21 D-mannose [endoplasmic reticulum] + KLMA 30001 misfolding [cytoplasm] | several | - | - | -
KLMA 30001 M8 GNG G4 mature LDSV Arf1p Sec3p Sec5p Sec6p Sec8p Sec10p Sec15p Exo70p Exo84p Sec4p Chc1p Clc1p | H2O [cytoplasm] + GTP [cytoplasm] + KLMA 30001 M8 GNG G4 mature[Golgi] [Golgi] => H+ [cytoplasm] + phosphate [cytoplasm] + GDP [cytoplasm] + KLMA_30001_folding [cell envelope] | several | - | - | -
r_1415_10_fwd_complex_formation | KLMA_30001_folding [cell envelope] => r 1415 10 fwd complex [cytoplasm] | several | - | - | -
r_1415_10_rvs_complex_formation | KLMA_30001_folding [cell envelope] => r 1415 10 rvs complex [cytoplasm] | several | - | - | -
r_1425_7_fwd_complex_formation | KLMA_30001_folding [cell envelope] => r 1425 7 fwd complex [cytoplasm] | several | - | - | -
r_1425_7_rvs_complex_formation | KLMA_30001_folding [cell envelope] => r 1425 7 rvs complex [cytoplasm] | several | - | - | -
r_1435_10_fwd_complex_formation | KLMA_30001_folding [cell envelope] => r 1435 10 fwd complex [cytoplasm] | several | - | - | -
r_1435_10_rvs_complex_formation | KLMA_30001_folding [cell envelope] => r 1435 10 rvs complex [cytoplasm] | several | - | - | -
r_1436_10_fwd_complex_formation | KLMA_30001_folding [cell envelope] => r 1436 10 fwd complex [cytoplasm] | several | - | - | -
r_1436_10_rvs_complex_formation | KLMA_30001_folding [cell envelope] => r 1436 10 rvs complex [cytoplasm] | several | - | - | -
r_1441_10_fwd_complex_formation | KLMA_30001_folding [cell envelope] => r 1441 10 fwd complex [cytoplasm] | several | - | - | -
r_1441_10_rvs_complex_formation | KLMA_30001_folding [cell envelope] => r 1441 10 rvs complex [cytoplasm] | several | - | - | -
r_1452_7_fwd_complex_formation | KLMA_30001_folding [cell envelope] => r 1452 7 fwd complex [cytoplasm] | several | - | - | -
r_1452_7_rvs_complex_formation | KLMA_30001_folding [cell envelope] => r 1452 7 rvs complex [cytoplasm] | several | - | - | -
r_1453_10_fwd_complex_formation | KLMA_30001_folding [cell envelope] => r 1453 10 fwd complex [cytoplasm] | several | - | - | -
r_1453_10_rvs_complex_formation | KLMA_30001_folding [cell envelope] => r 1453 10 rvs complex [cytoplasm] | several | - | - | -
r_1455_6_fwd_complex_formation | KLMA_30001_folding [cell envelope] => r 1455 6 fwd complex [cytoplasm] | several | - | - | -
r_1455_6_rvs_complex_formation | KLMA_30001_folding [cell envelope] => r 1455 6 rvs complex [cytoplasm] | several | - | - | -
r_1457_6_fwd_complex_formation | KLMA_30001_folding [cell envelope] => r 1457 6 fwd complex [cytoplasm] | several | - | - | -
r_1457_6_rvs_complex_formation | KLMA_30001_folding [cell envelope] => r 1457 6 rvs complex [cytoplasm] | several | - | - | -
r_1458_10_fwd_complex_formation | KLMA_30001_folding [cell envelope] => r 1458 10 fwd complex [cytoplasm] | several | - | - | -
r_1458_10_rvs_complex_formation | KLMA_30001_folding [cell envelope] => r 1458 10 rvs complex [cytoplasm] | several | - | - | -
r_1459_10_fwd_complex_formation | KLMA_30001_folding [cell envelope] => r 1459 10 fwd complex [cytoplasm] | several | - | - | -
r_1459_10_rvs_complex_formation | KLMA_30001_folding [cell envelope] => r 1459 10 rvs complex [cytoplasm] | several | - | - | -
r_1460_11_fwd_complex_formation | KLMA_30001_folding [cell envelope] => r 1460 11 fwd complex [cytoplasm] | several | - | - | -
r_1460_11_rvs_complex_formation | KLMA_30001_folding [cell envelope] => r 1460 11 rvs complex [cytoplasm] | several | - | - | -
r_1464_11_fwd_complex_formation | KLMA_30001_folding [cell envelope] => r 1464 11 fwd complex [cytoplasm] | several | - | - | -
r_1464_11_rvs_complex_formation | KLMA_30001_folding [cell envelope] => r 1464 11 rvs complex [cytoplasm] | several | - | - | -
r_1465_10_fwd_complex_formation | KLMA_30001_folding [cell envelope] => r 1465 10 fwd complex [cytoplasm] | several | - | - | -
r_1465_10_rvs_complex_formation | KLMA_30001_folding [cell envelope] => r 1465 10 rvs complex [cytoplasm] | several | - | - | -
r_1467_7_fwd_complex_formation | KLMA_30001_folding [cell envelope] => r 1467 7 fwd complex [cytoplasm] | several | - | - | -
r_1467_7_rvs_complex_formation | KLMA_30001_folding [cell envelope] => r 1467 7 rvs complex [cytoplasm] | several | - | - | -
r_1468_10_fwd_complex_formation | KLMA_30001_folding [cell envelope] => r 1468 10 fwd complex [cytoplasm] | several | - | - | -
r_1468_10_rvs_complex_formation | KLMA_30001_folding [cell envelope] => r 1468 10 rvs complex [cytoplasm] | several | - | - | -
r_1469_10_fwd_complex_formation | KLMA_30001_folding [cell envelope] => r 1469 10 fwd complex [cytoplasm] | several | - | - | -
r_1469_10_rvs_complex_formation | KLMA_30001_folding [cell envelope] => r 1469 10 rvs complex [cytoplasm] | several | - | - | -
r_1471_10_fwd_complex_formation | KLMA_30001_folding [cell envelope] => r 1471 10 fwd complex [cytoplasm] | several | - | - | -
r_1471_10_rvs_complex_formation | KLMA_30001_folding [cell envelope] => r 1471 10 rvs complex [cytoplasm] | several | - | - | -
r_1472_10_fwd_complex_formation | KLMA_30001_folding [cell envelope] => r 1472 10 fwd complex [cytoplasm] | several | - | - | -
r_1472_10_rvs_complex_formation | KLMA_30001_folding [cell envelope] => r 1472 10 rvs complex [cytoplasm] | several | - | - | -
r_1473_10_fwd_complex_formation | KLMA_30001_folding [cell envelope] => r 1473 10 fwd complex [cytoplasm] | several | - | - | -
r_1473_10_rvs_complex_formation | KLMA_30001_folding [cell envelope] => r 1473 10 rvs complex [cytoplasm] | several | - | - | -
r_1474_10_fwd_complex_formation | KLMA_30001_folding [cell envelope] => r 1474 10 fwd complex [cytoplasm] | several | - | - | -
r_1474_10_rvs_complex_formation | KLMA_30001_folding [cell envelope] => r 1474 10 rvs complex [cytoplasm] | several | - | - | -
r_1475_10_fwd_complex_formation | KLMA_30001_folding [cell envelope] => r 1475 10 fwd complex [cytoplasm] | several | - | - | -
r_1475_10_rvs_complex_formation | KLMA_30001_folding [cell envelope] => r 1475 10 rvs complex [cytoplasm] | several | - | - | -
r_1478_11_fwd_complex_formation | KLMA_30001_folding [cell envelope] => r 1478 11 fwd complex [cytoplasm] | several | - | - | -
r_1478_11_rvs_complex_formation | KLMA_30001_folding [cell envelope] => r 1478 11 rvs complex [cytoplasm] | several | - | - | -
r_1479_10_fwd_complex_formation | KLMA_30001_folding [cell envelope] => r 1479 10 fwd complex [cytoplasm] | several | - | - | -
r_1479_10_rvs_complex_formation | KLMA_30001_folding [cell envelope] => r 1479 10 rvs complex [cytoplasm] | several | - | - | -
r_1489_10_complex_formation | KLMA_30001_folding [cell envelope] => r 1489 10 complex [cytoplasm] | several | - | - | -
r_1490_12_fwd_complex_formation | KLMA_30001_folding [cell envelope] => r 1490 12 fwd complex [cytoplasm] | several | - | - | -
KLMA_30010_Post_translation_PSTA_sec_BIP_NEFS_complex | 15 ATP [cytoplasm] + 15 H2O [cytoplasm] + KLMA 30010 translocate 3 [cytoplasm] => 15 H+ [cytoplasm] + 15 ADP [cytoplasm] + 15 phosphate [cytoplasm] + KLMA_30010 [endoplasmic reticulum] | several | - | - | -
KLMA_30010_Survaliancecplx formation of misfoled protein_Yos9p_Hrd1p_Hrd3p | 8 Ubiquitin for Transfer [cytoplasm] + KLMA_30010_misf_G5 [endoplasmic reticulum] => 8 Ubiquitin [cytoplasm] + KLMA 30010 misf G6 [cytoplasm] | several | - | - | -
KLMA 30010 mature LDSV Arf1p Sec3p Sec5p Sec6p Sec8p Sec10p Sec15p Exo70p Exo84p Sec4p Chc1p Clc1p | H2O [cytoplasm] + GTP [cytoplasm] + KLMA 30010 mature[Golgi] [Golgi] => H+ [cytoplasm] + phosphate [cytoplasm] + GDP [cytoplasm] + KLMA_30010_folding [cell envelope] | several | - | - | -
r_1321_15_fwd_complex_formation | KLMA_30010_folding [cell envelope] => r 1321 15 fwd complex [cytoplasm] | several | - | - | -
r_1321_15_rvs_complex_formation | KLMA_30010_folding [cell envelope] => r 1321 15 rvs complex [cytoplasm] | several | - | - | -
r_1323_15_fwd_complex_formation | KLMA_30010_folding [cell envelope] => r 1323 15 fwd complex [cytoplasm] | several | - | - | -
r_1323_15_rvs_complex_formation | KLMA_30010_folding [cell envelope] => r 1323 15 rvs complex [cytoplasm] | several | - | - | -
r_1324_15_fwd_complex_formation | KLMA_30010_folding [cell envelope] => r 1324 15 fwd complex [cytoplasm] | several | - | - | -
r_1324_15_rvs_complex_formation | KLMA_30010_folding [cell envelope] => r 1324 15 rvs complex [cytoplasm] | several | - | - | -
r_1331_15_fwd_complex_formation | KLMA_30010_folding [cell envelope] => r 1331 15 fwd complex [cytoplasm] | several | - | - | -
r_1331_15_rvs_complex_formation | KLMA_30010_folding [cell envelope] => r 1331 15 rvs complex [cytoplasm] | several | - | - | -
r_1334_15_fwd_complex_formation | KLMA_30010_folding [cell envelope] => r 1334 15 fwd complex [cytoplasm] | several | - | - | -
r_1334_15_rvs_complex_formation | KLMA_30010_folding [cell envelope] => r 1334 15 rvs complex [cytoplasm] | several | - | - | -
r_1335_15_fwd_complex_formation | KLMA_30010_folding [cell envelope] => r 1335 15 fwd complex [cytoplasm] | several | - | - | -
r_1335_15_rvs_complex_formation | KLMA_30010_folding [cell envelope] => r 1335 15 rvs complex [cytoplasm] | several | - | - | -
r_1336_15_fwd_complex_formation | KLMA_30010_folding [cell envelope] => r 1336 15 fwd complex [cytoplasm] | several | - | - | -

Subsystem: Transport